Lactobacillus helveticus strain CAUH18 (Tjmoutinho/Lactobacillus): Pyrimidine metabolism
Organism: Lactobacillus helveticus
43 reactions and 43 genes.
The model file names no subsystems; reactions are grouped by the subsystem or pathway that their identifiers have in BiGG, VMH, KEGG or MetaCyc, so a group may be only a fragment of its pathway.

reaction | equation | compartment | EC | gene rule | PMID
rxn00364_c: ATP:CMP phosphotransferase | ATP + CMP + H+ <=> ADP + CDP | cytosol | 2.7.4.14, 2.7.4.25 | 1587_._25_._peg_._1329 | -
rxn06076_c: 2'-Deoxycytidine diphosphate:oxidized-thioredoxin 2'-oxidoreductase | CDP + trdrd => H2O + dCDP + trdox | cytosol | 1.17.4.1 | (1587_._25_._peg_._2081 or 1587_._25_._peg_._2173) and (1587_._25_._peg_._2082 or 1587_._25_._peg_._2174) and 1587_._25_._peg_._2172 | -
rxn01219_c: ATP:dCMP phosphotransferase | ATP + H+ + dCMP <=> ADP + dCDP | cytosol | 2.7.4.14, 2.7.4.25 | 1587_._25_._peg_._1329 | -
rxn05289_c: NADPH:oxidized-thioredoxin oxidoreductase | NADPH + H+ + trdox <=> NADP + trdrd | cytosol | 1.6.4.5, 1.8.1.9 | 1587_._25_._peg_._473 or 1587_._25_._peg_._503 | -
rxn05235_c: 2'-Deoxyuridine 5'-triphosphate:oxydized-thioredoxin 2'-oxidoreductase | CTP + trdrd => H2O + dCTP + trdox | cytosol | 1.17.4.2 | 1587_._25_._peg_._185 | -
rxn05236_c: 2'-Deoxyuridine 5'-triphosphate:oxydized-thioredoxin 2'-oxidoreductase | UTP + trdrd => H2O + dUTP + trdox | cytosol | 1.17.4.2 | 1587_._25_._peg_._185 | -
rxn01519_c: dUTP nucleotidohydrolase | H2O + dUTP => PPi + 2 H+ + dUMP | cytosol | 3.6.1.19, 3.6.1.23 | 1587_._25_._peg_._371 | -
rxn01518_c: ATP:deoxyuridine 5'-phosphotransferase | ATP + Deoxyuridine <=> ADP + H+ + dUMP | cytosol | 2.7.1.21 | 1587_._25_._peg_._1562 | -
rxn01517_c: ATP:dUMP phosphotransferase | ATP + H+ + dUMP <=> ADP + dUDP | cytosol | 2.7.4.4, 2.7.4.9 | 1587_._25_._peg_._874 | -
rxn01521_c: 2'-Deoxyuridine 5'-monophosphate phosphohydrolase | H2O + dUMP => Phosphate + Deoxyuridine | cytosol | 3.1.3.5 | 1587_._25_._peg_._1151 or 1587_._25_._peg_._716 | -
rxn01799_c: deoxyuridine:orthophosphate 2-deoxy-D-ribosyltransferase | Phosphate + Deoxyuridine <=> Uracil + deoxyribose-1-phosphate | cytosol | 2.4.2.1, 2.4.2.23, 2.4.2.3 | 1587_._25_._peg_._2205 or 1587_._25_._peg_._2206 | -
rxn00776_c: uracil hydro-lyase (adding D-ribose 5-phosphate;pseudouridine-5'-phosphate-forming) | Uracil + ribose-5-phosphate => H2O + Pseudouridine 5'-phosphate | cytosol | 3.2.-.-, 4.2.1.70 | 1587_._25_._peg_._1031 and 1587_._25_._peg_._1332 and 1587_._25_._peg_._1535 | -
rxn00711_c: UMP:diphosphate phospho-alpha-D-ribosyltransferase | Uracil + PRPP => PPi + H+ + UMP | cytosol | 2.4.2.9 | (1587_._25_._peg_._1790 or 1587_._25_._peg_._817) and 1587_._25_._peg_._1558 | -
rxn00708_c: Uridine 5'-monophosphate phosphohydrolase | H2O + UMP => Phosphate + Uridine | cytosol | 3.1.3.5 | 1587_._25_._peg_._1151 or 1587_._25_._peg_._716 | -
rxn01366_c: Uridine:phosphate alpha-D-ribosyltransferase | Phosphate + Uridine <=> Uracil + Ribose 1-phosphate | cytosol | 2.4.2.2, 2.4.2.3 | (1587_._25_._peg_._2205 or 1587_._25_._peg_._2206) or (1587_._25_._peg_._1260 or 1587_._25_._peg_._846 or 1587_._25_._peg_._847) | -
rxn01648_c: Cytidine:orthophosphate alpha-D-ribosyltransferase | Phosphate + Cytidine <=> Cytosine + Ribose 1-phosphate | cytosol | 2.4.2.2 | 1587_._25_._peg_._2205 or 1587_._25_._peg_._2206 | -
rxn00713_c: GTP:uridine 5'-phosphotransferase | GTP + Uridine <=> GDP + H+ + UMP | cytosol | 2.7.1.48 | 1587_._25_._peg_._1774 or 1587_._25_._peg_._1775 | -
rxn00119_c: ATP:UMP phosphotransferase | ATP + H+ + UMP <=> ADP + UDP | cytosol | 2.7.4.14, 2.7.4.22, 2.7.4.4 | 1587_._25_._peg_._337 or 1587_._25_._peg_._874 | -
rxn00709_c: ATP:uridine 5'-phosphotransferase | ATP + Uridine <=> ADP + H+ + UMP | cytosol | 2.7.1.48 | 1587_._25_._peg_._1774 or 1587_._25_._peg_._1775 | -
rxn00715_c: ITP:uridine 5'-phosphotransferase | ITP + Uridine <=> H+ + IDP + UMP | cytosol | 2.7.1.48 | 1587_._25_._peg_._1774 or 1587_._25_._peg_._1775 | -
rxn00707_c: ITP:cytidine 5'-phosphotransferase | ITP + Cytidine <=> CMP + H+ + IDP | cytosol | 2.7.1.48 | 1587_._25_._peg_._1329 | -
rxn01520_c: 5,10-Methylenetetrahydrofolate:dUMP C-methyltransferase | 5-10-Methylenetetrahydrofolate + dUMP => dTMP + Dihydrofolate | cytosol | 2.1.1.45 | 1587_._25_._peg_._1412 | -
rxn01145_c: Thymidylate 5'-phosphohydrolase | H2O + dTMP => Phosphate + Thymidine | cytosol | 3.1.3.35, 3.1.3.5 | 1587_._25_._peg_._1151 or 1587_._25_._peg_._716 | -
rxn01143_c: ATP:thymidine 5'-phosphotransferase | ATP + Thymidine <=> ADP + H+ + dTMP | cytosol | 2.7.1.21 | 1587_._25_._peg_._1562 | -
rxn01513_c: ATP:dTMP phosphotransferase | ATP + H+ + dTMP <=> ADP + dTDP | cytosol | 2.7.4.12, 2.7.4.13, 2.7.4.9 | 1587_._25_._peg_._406 | -
rxn06075_c: 2'-Deoxyuridine 5'-diphosphate:oxidized-thioredoxin 2'-oxidoreductase | UDP + trdrd => H2O + dUDP + trdox | cytosol | 1.17.4.1 | (1587_._25_._peg_._2081 or 1587_._25_._peg_._2173) and (1587_._25_._peg_._2082 or 1587_._25_._peg_._2174) and 1587_._25_._peg_._2172 | -
rxn01218_c: 2'-Deoxycytidine 5'-monophosphate phosphohydrolase | H2O + dCMP => Phosphate + Deoxycytidine | cytosol | 3.1.3.-, 3.1.3.5 | 1587_._25_._peg_._1151 or 1587_._25_._peg_._716 | -
rxn01800_c: Deoxycytidine aminohydrolase | H2O + H+ + Deoxycytidine => NH3 + Deoxyuridine | cytosol | 3.5.4.14, 3.5.4.5 | 1587_._25_._peg_._867 | -
rxn01217_c: dCMP aminohydrolase | H2O + H+ + dCMP => NH3 + dUMP | cytosol | 3.5.4.12 | 1587_._25_._peg_._231 | -
rxn01362_c: Orotidine-5'-phosphate:diphosphate phospho-alpha-D-ribosyl-transferase | PRPP + Orotate => PPi + H+ + Orotidylic acid | cytosol | 2.4.2.10 | 1587_._25_._peg_._814 or 1587_._25_._peg_._612 | -
rxn00710_c: orotidine-5'-phosphate carboxy-lyase (UMP-forming) | H+ + Orotidylic acid => CO2 + UMP | cytosol | 4.1.1.23 | 1587_._25_._peg_._815 | -
rxn01465_c: (S)-Dihydroorotate amidohydrolase | H2O + S-Dihydroorotate <=> H+ + N-Carbamoyl-L-aspartate | cytosol | 3.5.2.3 | 1587_._25_._peg_._819 | -
rxn02762_c: 2',3'-Cyclic CMP 3'-nucleotidohydrolase | H2O + 2',3'-Cyclic CMP => H+ + 3'-CMP | cytosol | 3.1.4.16 | 1587_._25_._peg_._1342 | -
rxn00363_c: Cytidine-5'-monophosphate phosphohydrolase | H2O + CMP => Phosphate + Cytidine | cytosol | 3.1.3.5, 3.1.3.91 | 1587_._25_._peg_._1151 or 1587_._25_._peg_._716 | -
rxn00369_c: GTP:cytidine 5'-phosphotransferase | GTP + Cytidine <=> GDP + CMP + H+ | cytosol | 2.7.1.-, 2.7.1.48 | 1587_._25_._peg_._1774 or 1587_._25_._peg_._1775 | -
rxn00365_c: ATP:cytidine 5'-phosphotransferase | ATP + Cytidine <=> ADP + CMP + H+ | cytosol | 2.7.1.-, 2.7.1.213, 2.7.1.48 | 1587_._25_._peg_._1774 or 1587_._25_._peg_._1775 | -
rxn00368_c: UTP:cytidine 5'-phosphotransferase | UTP + Cytidine <=> UDP + CMP + H+ | cytosol | 2.7.1.48 | 1587_._25_._peg_._1774 or 1587_._25_._peg_._1775 | -
rxn01368_c: Cytidine aminohydrolase | H2O + H+ + Cytidine => NH3 + Uridine | cytosol | 3.5.4.5 | 1587_._25_._peg_._867 | -
rxn02522_c: 2',3'-Cyclic UMP 3'-nucleotidohydrolase | H2O + 2',3'-Cyclic UMP => H+ + 3'-UMP | cytosol | 3.1.4.16 | 1587_._25_._peg_._1342 | -
rxn00412_c: UTP:L-glutamine amido-ligase (ADP-forming) | H2O + ATP + L-Glutamine + UTP => ADP + Phosphate + L-Glutamate + CTP + 2 H+ | cytosol | 6.3.4.2 | 1587_._25_._peg_._250 | -
rxn00410_c: UTP:ammonia ligase(ADP-forming) | ATP + NH3 + UTP <=> ADP + Phosphate + CTP + 2 H+ | cytosol | 6.3.4.2 | 1587_._25_._peg_._250 | -
rxn00414_c: hydrogen-carbonate:L-glutamine amido-ligase (ADP-forming, carbamate-phosphorylating) | H2O + 2 ATP + L-Glutamine + H2CO3 => 2 ADP + Phosphate + L-Glutamate + 2 H+ + Carbamoylphosphate | cytosol | 6.3.5.5 | (1587_._25_._peg_._1032 or 1587_._25_._peg_._820) and (1587_._25_._peg_._1033 or 1587_._25_._peg_._821) | -
rxn01018_c: Carbamoyl-phosphate:L-aspartate carbamoyltransferase | L-Aspartate + Carbamoylphosphate => Phosphate + H+ + N-Carbamoyl-L-aspartate | cytosol | 2.1.3.2 | 1587_._25_._peg_._818 | -